# Metabolic pathways - Exiguobacterium sp. N4-1P (part 2 of 3)
KEGG pathway exi01100
Organism: Exiguobacterium sp. N4-1P (Prokaryotes > Bacteria > Bacilli > Exiguobacterium)
Genes are placed on KEGG's reference pathway by orthology. The organism may not use every step.
Only part of this genome's gene assignments is listed here.

## Further reactions
* Acetyl-CoA <=> Malonyl-CoA. ATP + Acetyl-CoA + HCO3- <=> ADP + Orthophosphate + Malonyl-CoA (R00742, EC 6.4.1.2). Catalysed by acetyl-CoA carboxylase, biotin carboxylase subunit: accC (A0126_04570); acetyl-CoA carboxylase biotin carboxyl carrier protein: accB (A0126_04565).
* Malonyl-CoA + Acyl-carrier protein <=> Malonyl-[acyl-carrier protein]. Malonyl-CoA + Acyl-carrier protein <=> CoA + Malonyl-[acyl-carrier protein] (R01626, EC 2.3.1.39). Catalysed by [acyl-carrier-protein] S-malonyltransferase: fabD (A0126_09410).
* Acetyl-CoA <=> Pyruvate. 2 Reduced ferredoxin + Acetyl-CoA + CO2 + 2 H+ <=> 2 Oxidized ferredoxin + Pyruvate + CoA (R01196, EC 1.2.7.11). Catalysed by 2-oxoglutarate/2-oxoacid ferredoxin oxidoreductase subunit beta: A0126_05200.
* 2-Oxoglutarate <=> L-Glutamate. L-Glutamate + NADP+ + H2O <=> 2-Oxoglutarate + Ammonia + NADPH + H+ (R00248, EC 1.4.1.13). Catalysed by glutamate synthase (NADPH) large chain: A0126_08445.
* D-Erythrose 4-phosphate + Glycerone phosphate <=> Sedoheptulose 1,7-bisphosphate. Sedoheptulose 1,7-bisphosphate <=> Glycerone phosphate + D-Erythrose 4-phosphate (R01829, EC 4.1.2.13). Catalysed by fructose-bisphosphate aldolase, class II: fba.
* 7,8-Dihydroneopterin 3'-triphosphate <=> 7,8-Dihydroneopterin. 7,8-Dihydroneopterin 3'-triphosphate + 3 H2O <=> 7,8-Dihydroneopterin + 3 Orthophosphate (R04620, EC 3.1.3.1). Catalysed by alkaline phosphatase: A0126_06960, A0126_17235.
* 7,8-Dihydroneopterin <=> 6-(Hydroxymethyl)-7,8-dihydropterin. 7,8-Dihydroneopterin <=> Glycolaldehyde + 6-(Hydroxymethyl)-7,8-dihydropterin (R03504, EC 4.1.2.25). Catalysed by 7,8-dihydroneopterin aldolase/epimerase/oxygenase: folB (A0126_00345), folB (A0126_15905).
* 6-(Hydroxymethyl)-7,8-dihydropterin <=> 6-Hydroxymethyl-7,8-dihydropterin diphosphate. ATP + 6-(Hydroxymethyl)-7,8-dihydropterin <=> AMP + 6-Hydroxymethyl-7,8-dihydropterin diphosphate (R03503, EC 2.7.6.3). Catalysed by 2-amino-4-hydroxy-6-hydroxymethyldihydropteridine diphosphokinase: folK (A0126_00350), folK (A0126_15910).
* 6-(Hydroxymethyl)-7,8-dihydropterin <=> Dihydropteroate. 6-(Hydroxymethyl)-7,8-dihydropterin + 4-Aminobenzoate <=> Dihydropteroate + H2O (R03066, EC 2.5.1.15). Catalysed by dihydropteroate synthase: folP (A0126_00340), folP (A0126_15900).
* 6-Hydroxymethyl-7,8-dihydropterin diphosphate <=> Dihydropteroate. 6-Hydroxymethyl-7,8-dihydropterin diphosphate + 4-Aminobenzoate <=> Diphosphate + Dihydropteroate (R03067, EC 2.5.1.15). Catalysed by dihydropteroate synthase: folP.
* S-Methyl-5-thio-D-ribose 1-phosphate <=> S-Methyl-5-thio-D-ribulose 1-phosphate (R04420, EC 5.3.1.23). Catalysed by methylthioribose-1-phosphate isomerase: mtnA (A0126_02145).
* S-Methyl-5-thio-D-ribulose 1-phosphate <=> 2,3-Diketo-5-methylthiopentyl-1-phosphate. S-Methyl-5-thio-D-ribulose 1-phosphate <=> 2,3-Diketo-5-methylthiopentyl-1-phosphate + H2O (R07392, EC 4.2.1.109). Catalysed by methylthioribulose-1-phosphate dehydratase: mtnB (A0126_02125).
* 5-Phosphoribosylamine <=> 5'-Phosphoribosylglycinamide. ATP + 5-Phosphoribosylamine + Glycine <=> ADP + Orthophosphate + 5'-Phosphoribosylglycinamide (R04144, EC 6.3.4.13). Catalysed by phosphoribosylamine---glycine ligase: A0126_02275.
* 5'-Phosphoribosylglycinamide <=> 5'-Phosphoribosyl-N-formylglycinamide. 10-Formyltetrahydrofolate + 5'-Phosphoribosylglycinamide <=> Tetrahydrofolate + 5'-Phosphoribosyl-N-formylglycinamide (R04325, EC 2.1.2.2). Catalysed by phosphoribosylglycinamide formyltransferase 1: A0126_02265.
* 5-Carboxyamino-1-(5-phospho-D-ribosyl)imidazole <=> 1-(5-Phospho-D-ribosyl)-5-amino-4-imidazolecarboxylate (R07405, EC 5.4.99.18). Catalysed by 5-(carboxyamino)imidazole ribonucleotide mutase: purE (A0126_02220).
* 5-Oxopentanoate <=> Glutarate. 5-Oxopentanoate + NAD+ + H2O <=> Glutarate + NADH + H+ (R02401, EC 1.2.1.20). Catalysed by succinate-semialdehyde dehydrogenase / glutarate-semialdehyde dehydrogenase: gabD (A0126_01340), gabD (A0126_07150), gabD (A0126_17425).
* 2-Succinyl-5-enolpyruvyl-6-hydroxy-3-cyclohexene-1-carboxylate <=> (1R,6R)-6-Hydroxy-2-succinylcyclohexa-2,4-diene-1-carboxylate. 2-Succinyl-5-enolpyruvyl-6-hydroxy-3-cyclohexene-1-carboxylate <=> (1R,6R)-6-Hydroxy-2-succinylcyclohexa-2,4-diene-1-carboxylate + Pyruvate (R08166, EC 4.2.99.20). Catalysed by 2-succinyl-6-hydroxy-2,4-cyclohexadiene-1-carboxylate synthase: menH (A0126_03085).
* (1R,6R)-6-Hydroxy-2-succinylcyclohexa-2,4-diene-1-carboxylate <=> 2-Succinylbenzoate. 2-Succinylbenzoate + H2O <=> (1R,6R)-6-Hydroxy-2-succinylcyclohexa-2,4-diene-1-carboxylate (R04031, EC 4.2.1.113). Catalysed by o-succinylbenzoate synthase: menC (A0126_03070).
* 2-Succinylbenzoate <=> 2-Succinylbenzoyl-CoA. ATP + 2-Succinylbenzoate + CoA <=> AMP + Diphosphate + 2-Succinylbenzoyl-CoA (R04030, EC 6.2.1.26). Catalysed by o-succinylbenzoate---CoA ligase: menE (A0126_03075).
* Glycine <=> L-Serine. 5,10-Methylenetetrahydrofolate + Glycine + H2O <=> Tetrahydrofolate + L-Serine (R00945, EC 2.1.2.1). Catalysed by glycine hydroxymethyltransferase: A0126_13155.
* D-Glycerate <=> 2-Phospho-D-glycerate. D-Glycerate + ATP <=> 2-Phospho-D-glycerate + ADP (R08572, EC 2.7.1.165). Catalysed by glycerate 2-kinase: A0126_12545.
* L-Glutamate <=> L-Glutamyl-tRNA(Glu). tRNA(Glu) + L-Glutamate + ATP <=> L-Glutamyl-tRNA(Glu) + Diphosphate + AMP (R05578, EC 6.1.1.24). Catalysed by nondiscriminating glutamyl-tRNA synthetase: A0126_00410.
* (S)-4-Amino-5-oxopentanoate <=> 5-Aminolevulinate. 5-Aminolevulinate <=> (S)-4-Amino-5-oxopentanoate (R02272, EC 5.4.3.8). Catalysed by glutamate-1-semialdehyde 2,1-aminomutase: A0126_03240.
* Protoporphyrinogen IX <=> Protoporphyrin. Protoporphyrinogen IX + 3 Oxygen <=> Protoporphyrin + 3 Hydrogen peroxide (R03222, EC 1.3.3.4). Catalysed by protoporphyrinogen/coproporphyrinogen III oxidase: hemG (A0126_03550).
* Protoporphyrin <=> Heme. Protoporphyrin + Fe2+ <=> Heme + 2 H+ (R00310, EC 4.98.1.1). Catalysed by protoporphyrin/coproporphyrin ferrochelatase: hemH (A0126_03545).
* Glycine <=> Ammonia. Glycine + Tetrahydrofolate + NAD+ <=> 5,10-Methylenetetrahydrofolate + Ammonia + CO2 + NADH + H+ (R01221, EC 1.4.1.27). Catalysed by glycine cleavage system T protein (aminomethyltransferase): gcvT (A0126_04505); glycine cleavage system H protein: gcvH (A0126_11550).
* Uridine <=> alpha-D-Ribose 1-phosphate. Uridine + Orthophosphate <=> Uracil + alpha-D-Ribose 1-phosphate (R01876, EC 2.4.2.2). Catalysed by pyrimidine-nucleoside phosphorylase: deoA (A0126_05065).
* Guanosine <=> alpha-D-Ribose 1-phosphate. Guanosine + Orthophosphate <=> Guanine + alpha-D-Ribose 1-phosphate (R02147, EC 2.4.2.1). Catalysed by purine-nucleoside phosphorylase: deoD (A0126_02930).
* GTP <=> 2,5-Diamino-6-(5-phospho-D-ribosylamino)pyrimidin-4(3H)-one. GTP + 4 H2O <=> Formate + 2,5-Diamino-6-(5-phospho-D-ribosylamino)pyrimidin-4(3H)-one + 2 Orthophosphate (R00425, EC 3.5.4.25). Catalysed by 3,4-dihydroxy 2-butanone 4-phosphate synthase / GTP cyclohydrolase II: A0126_13240.
* 2,5-Diamino-6-(5-phospho-D-ribosylamino)pyrimidin-4(3H)-one <=> 5-Amino-6-(5'-phosphoribosylamino)uracil. 2,5-Diamino-6-(5-phospho-D-ribosylamino)pyrimidin-4(3H)-one + H2O <=> 5-Amino-6-(5'-phosphoribosylamino)uracil + Ammonia (R03459, EC 3.5.4.26). Catalysed by diaminohydroxyphosphoribosylaminopyrimidine deaminase / 5-amino-6-(5-phosphoribosylamino)uracil reductase: ribD (A0126_13250).
* 5-Amino-6-(5'-phosphoribosylamino)uracil <=> 5-Amino-6-(5'-phospho-D-ribitylamino)uracil. 5-Amino-6-(5'-phospho-D-ribitylamino)uracil + NADP+ <=> 5-Amino-6-(5'-phosphoribosylamino)uracil + NADPH + H+ (R03458, EC 1.1.1.193). Catalysed by diaminohydroxyphosphoribosylaminopyrimidine deaminase / 5-amino-6-(5-phosphoribosylamino)uracil reductase: ribD.
* D-Ribulose 5-phosphate <=> L-3,4-Dihydroxybutan-2-one 4-phosphate. D-Ribulose 5-phosphate <=> L-3,4-Dihydroxybutan-2-one 4-phosphate + Formate (R07281, EC 4.1.99.12). Catalysed by 3,4-dihydroxy 2-butanone 4-phosphate synthase / GTP cyclohydrolase II: A0126_13240.
* 4-Amino-5-hydroxymethyl-2-methylpyrimidine diphosphate + 2-(2-Carboxy-4-methylthiazol-5-yl)ethyl phosphate <=> Thiamin monophosphate. 4-Amino-5-hydroxymethyl-2-methylpyrimidine diphosphate + 2-(2-Carboxy-4-methylthiazol-5-yl)ethyl phosphate <=> Thiamin monophosphate + Diphosphate + CO2 (R10712, EC 2.5.1.3). Catalysed by thiamine-phosphate pyrophosphorylase: thiE.
* Demethylmenaquinol <=> Menaquinol. Demethylmenaquinol + S-Adenosyl-L-methionine <=> Menaquinol + S-Adenosyl-L-homocysteine (R09736, EC 2.1.1.163). Catalysed by demethylmenaquinone methyltransferase / 2-methoxy-6-polyprenyl-1,4-benzoquinol methylase: A0126_08855.
* 2-Methoxy-6-all-trans-polyprenyl-1,4-benzoquinol <=> 5-Methoxy-2-methyl-3-(all-trans-polyprenyl)benzene-1,4-diol. S-Adenosyl-L-methionine + 2-Methoxy-6-all-trans-polyprenyl-1,4-benzoquinol <=> S-Adenosyl-L-homocysteine + 5-Methoxy-2-methyl-3-(all-trans-polyprenyl)benzene-1,4-diol (R09737, EC 2.1.1.201). Catalysed by demethylmenaquinone methyltransferase / 2-methoxy-6-polyprenyl-1,4-benzoquinol methylase: A0126_08855.
* N6-Acetyl-LL-2,6-diaminoheptanedioate <=> LL-2,6-Diaminoheptanedioate. N6-Acetyl-LL-2,6-diaminoheptanedioate + H2O <=> Acetate + LL-2,6-Diaminoheptanedioate (R02733, EC 3.5.1.47). Catalysed by N-acetyldiaminopimelate deacetylase: A0126_09950.
* meso-2,6-Diaminoheptanedioate <=> L-Lysine. meso-2,6-Diaminoheptanedioate <=> L-Lysine + CO2 (R00451, EC 4.1.1.20). Catalysed by diaminopimelate decarboxylase: lysA (A0126_02450).
* 2,3,4,5-Tetrahydrodipicolinate <=> N-Succinyl-2-L-amino-6-oxoheptanedioate. Succinyl-CoA + 2,3,4,5-Tetrahydrodipicolinate + H2O <=> CoA + N-Succinyl-2-L-amino-6-oxoheptanedioate (R04365, EC 2.3.1.117). Catalysed by 2,3,4,5-tetrahydropyridine-2,6-dicarboxylate N-succinyltransferase: dapD (A0126_02435).
* N-Succinyl-2-L-amino-6-oxoheptanedioate <=> N-Succinyl-LL-2,6-diaminoheptanedioate. N-Succinyl-LL-2,6-diaminoheptanedioate + 2-Oxoglutarate <=> N-Succinyl-2-L-amino-6-oxoheptanedioate + L-Glutamate (R04475, EC 2.6.1.17). Catalysed by acetylornithine/N-succinyldiaminopimelate aminotransferase: A0126_02830.
* L-Cystathionine <=> L-Homocysteine. L-Cystathionine + H2O <=> L-Homocysteine + Ammonia + Pyruvate (R01286, EC 4.4.1.13). Catalysed by cysteine-S-conjugate beta-lyase: A0126_08490.
* Phenylacetic acid <=> Phenylacetyl-CoA. ATP + Phenylacetic acid + CoA <=> AMP + Diphosphate + Phenylacetyl-CoA (R02539, EC 6.2.1.30). Catalysed by phenylacetate-CoA ligase: A0126_01920.
* Phenylacetyl-CoA <=> 2-(1,2-Epoxy-1,2-dihydrophenyl)acetyl-CoA. Phenylacetyl-CoA + Oxygen + NADPH + H+ <=> 2-(1,2-Epoxy-1,2-dihydrophenyl)acetyl-CoA + H2O + NADP+ (R09838, EC 1.14.13.149). Catalysed by ring-1,2-phenylacetyl-CoA epoxidase subunit PaaB: paaH (A0126_01930); ring-1,2-phenylacetyl-CoA epoxidase subunit PaaC: paaI (A0126_01935); ring-1,2-phenylacetyl-CoA epoxidase subunit PaaD: paaJ (A0126_01940).
* (3S)-3-Hydroxyadipyl-CoA <=> 3-Oxoadipyl-CoA. (3S)-3-Hydroxyadipyl-CoA + NAD+ <=> 3-Oxoadipyl-CoA + NADH + H+ (R06941, EC 1.1.1.157). Catalysed by 3-hydroxybutyryl-CoA dehydrogenase: A0126_01960.
* Coproporphyrinogen III <=> Coproporphyrin III. Coproporphyrinogen III + 3 Oxygen <=> Coproporphyrin III + 3 Hydrogen peroxide (R04178, EC 1.3.3.15). Catalysed by protoporphyrinogen/coproporphyrinogen III oxidase: hemG.
* Coproporphyrin III <=> Fe-coproporphyrin III. Fe-coproporphyrin III + 2 H+ <=> Coproporphyrin III + Fe2+ (R11329, EC 4.99.1.9). Catalysed by protoporphyrin/coproporphyrin ferrochelatase: hemH.
* L-Tryptophan <=> L-Formylkynurenine. L-Tryptophan + Oxygen <=> L-Formylkynurenine (R00678, EC 1.13.11.11). Catalysed by tryptophan 2,3-dioxygenase: kynA (A0126_00935).
* L-Formylkynurenine <=> L-Kynurenine. L-Formylkynurenine + H2O <=> Formate + L-Kynurenine (R01959, EC 3.5.1.9). Catalysed by arylformamidase: kynB (A0126_00930).
* 3-Hydroxy-L-kynurenine <=> 3-Hydroxyanthranilate. 3-Hydroxy-L-kynurenine + H2O <=> 3-Hydroxyanthranilate + L-Alanine (R02668, EC 3.7.1.3). Catalysed by kynureninase: kynU (A0126_00945).
* Quinolinate <=> Nicotinate D-ribonucleotide. Nicotinate D-ribonucleotide + Diphosphate + CO2 <=> Quinolinate + 5-Phospho-alpha-D-ribose 1-diphosphate (R03348, EC 2.4.2.19). Catalysed by nicotinate-nucleotide pyrophosphorylase (carboxylating): nadC (A0126_10340).
* (Z)-But-2-ene-1,2,3-tricarboxylate <=> (2S,3R)-3-Hydroxybutane-1,2,3-tricarboxylate. (2S,3R)-3-Hydroxybutane-1,2,3-tricarboxylate <=> (Z)-But-2-ene-1,2,3-tricarboxylate + H2O (R04425, EC 4.2.1.99). Catalysed by aconitate hydratase A / 2-methylisocitrate dehydratase: acnA.
* [Dihydrolipoyllysine-residue (2-methylpropanoyl)transferase] S-(3-methylbutanoyl)dihydrolipoyllysine <=> 3-Methylbutanoyl-CoA + Enzyme N6-(dihydrolipoyl)lysine. 3-Methylbutanoyl-CoA + Enzyme N6-(dihydrolipoyl)lysine <=> CoA + [Dihydrolipoyllysine-residue (2-methylpropanoyl)transferase] S-(3-methylbutanoyl)dihydrolipoyllysine (R04097, EC 2.3.1.168). Catalysed by 2-oxoisovalerate dehydrogenase E2 component (dihydrolipoyl transacylase): A0126_04665.
* D-Fructose 6-phosphate <=> D-Mannose 6-phosphate. D-Mannose 6-phosphate <=> D-Fructose 6-phosphate (R00772, EC 5.3.1.8). Catalysed by mannose-6-phosphate isomerase: manA (A0126_07390), manA (A0126_14595), manA (A0126_17670).
* D-Glyceraldehyde 3-phosphate + Pyruvate <=> 1-Deoxy-D-xylulose 5-phosphate. Pyruvate + D-Glyceraldehyde 3-phosphate <=> 1-Deoxy-D-xylulose 5-phosphate + CO2 (R05636, EC 2.2.1.7). Catalysed by 1-deoxy-D-xylulose-5-phosphate synthase: A0126_04600.
* 2-C-Methyl-D-erythritol 4-phosphate <=> 4-(Cytidine 5'-diphospho)-2-C-methyl-D-erythritol. 2-C-Methyl-D-erythritol 4-phosphate + CTP <=> 4-(Cytidine 5'-diphospho)-2-C-methyl-D-erythritol + Diphosphate (R05633, EC 2.7.7.60). Catalysed by 2-C-methyl-D-erythritol 4-phosphate cytidylyltransferase: ispD (A0126_00400), ispD (A0126_15960).
* N-Acetyl-L-glutamate <=> N-Acetyl-L-glutamate 5-phosphate. ATP + N-Acetyl-L-glutamate <=> ADP + N-Acetyl-L-glutamate 5-phosphate (R02649, EC 2.7.2.8). Catalysed by acetylglutamate kinase: argB (A0126_02825).
* N-Acetyl-L-glutamate 5-semialdehyde <=> N-Acetylornithine. N-Acetylornithine + 2-Oxoglutarate <=> N-Acetyl-L-glutamate 5-semialdehyde + L-Glutamate (R02283, EC 2.6.1.11). Catalysed by acetylornithine/N-succinyldiaminopimelate aminotransferase: A0126_02830.
* Anthraniloyl-CoA <=> 2-Methylquinolin-4-ol. Anthraniloyl-CoA + 2 Malonyl-CoA <=> 2-Methylquinolin-4-ol + 3 CO2 + 3 CoA (R12049, EC 2.3.1.-). Catalysed by acyl carrier protein: A0126_05895.
* 3-Methyl-2-oxobutanoic acid <=> 2-Dehydropantoate. 5,10-Methylenetetrahydrofolate + 3-Methyl-2-oxobutanoic acid + H2O <=> Tetrahydrofolate + 2-Dehydropantoate (R01226, EC 2.1.2.11). Catalysed by 3-methyl-2-oxobutanoate hydroxymethyltransferase: panB (A0126_08760).
* 7,8-Dihydroneopterin 3'-triphosphate <=> 6-Carboxy-5,6,7,8-tetrahydropterin. 7,8-Dihydroneopterin 3'-triphosphate + H2O <=> 6-Carboxy-5,6,7,8-tetrahydropterin + Acetaldehyde + Triphosphate (R09959, EC 4.1.2.50). Catalysed by 6-pyruvoyltetrahydropterin/6-carboxytetrahydropterin synthase: queD (A0126_14200).
* 6-Carboxy-5,6,7,8-tetrahydropterin <=> 7-Carboxy-7-carbaguanine. 6-Carboxy-5,6,7,8-tetrahydropterin <=> 7-Carboxy-7-carbaguanine + Ammonia (R10002, EC 4.3.99.3). Catalysed by 7-carboxy-7-deazaguanine synthase: queE (A0126_14205).
* 7-Carboxy-7-carbaguanine <=> 7-Cyano-7-carbaguanine. 2 ATP + Ammonia + 7-Carboxy-7-carbaguanine <=> 2 AMP + 2 Diphosphate + 7-Cyano-7-carbaguanine (R09978, EC 6.3.4.20). Catalysed by 7-cyano-7-deazaguanine synthase: queC (A0126_14195).
* Acetyl phosphate <=> Acetyl-CoA. Acetyl-CoA + Orthophosphate <=> CoA + Acetyl phosphate (R00230, EC 2.3.1.8). Catalysed by phosphate acetyltransferase: pta (A0126_01120).
* D-Glucose 1-phosphate <=> UDP-glucose. UTP + D-Glucose 1-phosphate <=> Diphosphate + UDP-glucose (R00289, EC 2.7.7.9). Catalysed by UTP--glucose-1-phosphate uridylyltransferase: galU (A0126_12695), galU (A0126_12865).
* 2-Oxo-3-hydroxy-4-phosphobutanoate <=> O-Phospho-4-hydroxy-L-threonine. O-Phospho-4-hydroxy-L-threonine + 2-Oxoglutarate <=> 2-Oxo-3-hydroxy-4-phosphobutanoate + L-Glutamate (R05085, EC 2.6.1.52). Catalysed by phosphoserine aminotransferase: A0126_08260.
* 2-Dehydro-3-deoxy-D-gluconate <=> 2-Dehydro-3-deoxy-6-phospho-D-gluconate. ATP + 2-Dehydro-3-deoxy-D-gluconate <=> ADP + 2-Dehydro-3-deoxy-6-phospho-D-gluconate (R01541, EC 2.7.1.45). Catalysed by 2-dehydro-3-deoxygluconokinase: A0126_17365.
* Inosine <=> Hypoxanthine. Inosine + Orthophosphate <=> Hypoxanthine + alpha-D-Ribose 1-phosphate (R01863, EC 2.4.2.1). Catalysed by purine-nucleoside phosphorylase: deoD.
* Thiamin monophosphate <=> Thiamine. Thiamin monophosphate + H2O <=> Thiamine + Orthophosphate (R02135, EC 3.1.3.1, 3.1.3.100). Catalysed by alkaline phosphatase: A0126_06960, A0126_17235; ribosome biogenesis GTPase / thiamine phosphate phosphatase: rsgA (A0126_02980), rsgA (A0126_09475).
* Thiamine <=> Thiamin diphosphate. ATP + Thiamine <=> AMP + Thiamin diphosphate (R00619, EC 2.7.6.2). Catalysed by thiamine pyrophosphokinase: A0126_09460.
* N-Carbamoyl-L-aspartate <=> (S)-Dihydroorotate. (S)-Dihydroorotate + H2O <=> N-Carbamoyl-L-aspartate (R01993, EC 3.5.2.3). Catalysed by dihydroorotase: A0126_09590.
* Orotidine 5'-phosphate <=> UMP. Orotidine 5'-phosphate <=> UMP + CO2 (R00965, EC 4.1.1.23). Catalysed by orotidine-5'-phosphate decarboxylase: pyrF (A0126_09565).
* ADP-glucose <=> Amylose. ADP-glucose + Amylose <=> ADP + Amylose (R02421, EC 2.4.1.21). Catalysed by starch synthase: A0126_03375.
* 7,8-Dihydroneopterin 3'-triphosphate <=> 6-Pyruvoyltetrahydropterin. 7,8-Dihydroneopterin 3'-triphosphate <=> 6-Pyruvoyltetrahydropterin + Triphosphate (R04286, EC 4.2.3.12). Catalysed by 6-pyruvoyltetrahydropterin/6-carboxytetrahydropterin synthase: queD.
* dTMP <=> dTDP. ATP + dTMP <=> ADP + dTDP (R02094, EC 2.7.4.9). Catalysed by dTMP kinase: A0126_00145.
* Ammonia <=> L-Glutamine. ATP + L-Glutamate + Ammonia <=> ADP + Orthophosphate + L-Glutamine (R00253, EC 6.3.1.2). Catalysed by glutamine synthetase: glnA (A0126_05460).
* (2R)-3-Sulfolactate <=> 3-Sulfopyruvate. (2R)-3-Sulfolactate + NAD+ <=> 3-Sulfopyruvate + NADH + H+ (R07136, EC 1.1.1.37). Catalysed by malate dehydrogenase: mdh.
* L-Aspartate <=> beta-Alanine. L-Aspartate <=> beta-Alanine + CO2 (R00489, EC 4.1.1.11). Catalysed by aspartate 1-decarboxylase: A0126_08750.
* Ascorbate <=> L-Ascorbate 6-phosphate. Protein N(pi)-phospho-L-histidine + Ascorbate <=> Protein histidine + L-Ascorbate 6-phosphate (R07671, EC 2.7.1.194). Catalysed by ascorbate PTS system EIIC component: A0126_06800, A0126_17075.
* L-Serine <=> Pyruvate. L-Serine <=> Pyruvate + Ammonia (R00220, EC 4.3.1.17). Catalysed by L-serine dehydratase: sdaAA (A0126_09430), sdaAB (A0126_09435).
* L-Histidine <=> Hercynine. L-Histidine + 3 S-Adenosyl-L-methionine + H+ <=> Hercynine + 3 S-Adenosyl-L-homocysteine (R01169, EC 2.1.1.44). Catalysed by L-histidine Nalpha-methyltransferase: egtD (A0126_08215), egtD (A0126_18480).
* Agmatine <=> Putrescine. Agmatine + H2O <=> Putrescine + Urea (R01157, EC 3.5.3.11). Catalysed by agmatinase: speB (A0126_01280).
* [Protein]-S8-aminomethyldihydrolipoyllysine + Tetrahydrofolate <=> Dihydrolipoylprotein + 5,10-Methylenetetrahydrofolate + Ammonia (R04125, EC 2.1.2.10). Catalysed by glycine cleavage system T protein (aminomethyltransferase): gcvT.
* UDP-alpha-D-galactose <=> UDP-glucose. UDP-glucose <=> UDP-alpha-D-galactose (R00291, EC 5.1.3.2). Catalysed by UDP-glucose 4-epimerase: galE (A0126_01870), galE (A0126_12775).
* L-Ornithine <=> L-Glutamate 5-semialdehyde. L-Ornithine + 2-Oxoglutarate <=> L-Glutamate 5-semialdehyde + L-Glutamate (R00667, EC 2.6.1.13). Catalysed by ornithine--oxo-acid transaminase: A0126_02510.
* Succinate semialdehyde <=> Succinate. Succinate semialdehyde + NAD+ + H2O <=> Succinate + NADH + H+ (R00713, EC 1.2.1.16). Catalysed by succinate-semialdehyde dehydrogenase / glutarate-semialdehyde dehydrogenase: gabD.
* Succinate semialdehyde <=> Succinate. Succinate semialdehyde + NADP+ + H2O <=> Succinate + NADPH + H+ (R00714, EC 1.2.1.16, 1.2.1.79). Catalysed by succinate-semialdehyde dehydrogenase / glutarate-semialdehyde dehydrogenase: gabD.
* CDP-diacylglycerol <=> Phosphatidylserine. CDP-diacylglycerol + L-Serine <=> CMP + Phosphatidylserine (R01800, EC 2.7.8.8). Catalysed by CDP-diacylglycerol---serine O-phosphatidyltransferase: pssA (A0126_03750).
* L-Glutamate 5-semialdehyde <=> L-Glutamate. L-Glutamate 5-semialdehyde + NADP+ + H2O <=> L-Glutamate + NADPH + H+ (R13148, EC 1.2.1.88). Catalysed by 1-pyrroline-5-carboxylate dehydrogenase: pruA (A0126_12365).
* Starch <=> D-Glucose 1-phosphate. Starch + Orthophosphate <=> Amylose + D-Glucose 1-phosphate (R02111, EC 2.4.1.1). Catalysed by pullulanase: pulA (A0126_04085), pulA (A0126_11140), pulA (A0126_13945).
* UDP-glucuronate <=> UDP-D-galacturonate (R01385, EC 5.1.3.6). Catalysed by UDP-glucuronate 4-epimerase: A0126_13835.
* Malonyl-[acyl-carrier protein] + Hexadecanoyl-[acp] <=> 3-Oxostearoyl-[acp]. Hexadecanoyl-[acp] + Malonyl-[acyl-carrier protein] <=> 3-Oxostearoyl-[acp] + Acyl-carrier protein + CO2 (R07762, EC 2.3.1.179). Catalysed by 3-oxoacyl-[acyl-carrier-protein] synthase II: fabF.
* 3-Oxostearoyl-[acp] <=> (3R)-3-Hydroxyoctadecanoyl-[acyl-carrier protein]. 3-Oxostearoyl-[acp] + NADPH + H+ <=> (3R)-3-Hydroxyoctadecanoyl-[acyl-carrier protein] + NADP+ (R07763, EC 1.1.1.100). Catalysed by 3-oxoacyl-[acyl-carrier protein] reductase: fabG.
* (3R)-3-Hydroxyoctadecanoyl-[acyl-carrier protein] <=> (2E)-Octadecenoyl-[acp]. (3R)-3-Hydroxyoctadecanoyl-[acyl-carrier protein] <=> (2E)-Octadecenoyl-[acp] + H2O (R07764, EC 2.3.1.-, 4.2.1.-). Catalysed by 3-hydroxyacyl-[acyl-carrier-protein] dehydratase: fabZ.
* Acetoacetyl-CoA <=> (S)-3-Hydroxybutanoyl-CoA. (S)-3-Hydroxybutanoyl-CoA + NADP+ <=> Acetoacetyl-CoA + NADPH + H+ (R01976, EC 1.1.1.157). Catalysed by 3-hydroxybutyryl-CoA dehydrogenase: A0126_01960.
* Propanoyl-CoA <=> Propanoyl phosphate. Propanoyl-CoA + Orthophosphate <=> Propanoyl phosphate + CoA (R00921, EC 2.3.1.8). Catalysed by phosphate acetyltransferase: pta.
* Propanoyl-CoA <=> Enzyme N6-(S-propyldihydrolipoyl)lysine. Propanoyl-CoA + Enzyme N6-(dihydrolipoyl)lysine <=> CoA + Enzyme N6-(S-propyldihydrolipoyl)lysine (R10998, EC 2.3.1.168). Catalysed by 2-oxoisovalerate dehydrogenase E2 component (dihydrolipoyl transacylase): A0126_04665.
* L-Glutamate <=> L-Glutamine. L-Glutamine + H2O <=> L-Glutamate + Ammonia (R00256, EC 3.5.1.2). Catalysed by glutaminase: glsA (A0126_02350).
* 2-Oxoglutarate <=> L-Glutamate. 2 L-Glutamate + NADP+ <=> L-Glutamine + 2-Oxoglutarate + NADPH + H+ (R00114, EC 1.4.1.13). Catalysed by glutamate synthase (NADPH) large chain: A0126_08445.
* L-Glutamate <=> (S)-1-Pyrroline-5-carboxylate. (S)-1-Pyrroline-5-carboxylate + NAD+ + 2 H2O <=> L-Glutamate + NADH + H+ (R00707, EC 1.2.1.88). Catalysed by 1-pyrroline-5-carboxylate dehydrogenase: pruA.
* L-erythro-4-Hydroxyglutamate <=> L-1-Pyrroline-3-hydroxy-5-carboxylate. L-1-Pyrroline-3-hydroxy-5-carboxylate + NAD+ + 2 H2O <=> L-erythro-4-Hydroxyglutamate + NADH + H+ (R04444, EC 1.2.1.88). Catalysed by 1-pyrroline-5-carboxylate dehydrogenase: pruA.
* L-erythro-4-Hydroxyglutamate <=> L-1-Pyrroline-3-hydroxy-5-carboxylate. L-1-Pyrroline-3-hydroxy-5-carboxylate + NADP+ + 2 H2O <=> L-erythro-4-Hydroxyglutamate + NADPH + H+ (R04445, EC 1.2.1.88). Catalysed by 1-pyrroline-5-carboxylate dehydrogenase: pruA.
* L-erythro-4-Hydroxyglutamate <=> L-4-Hydroxyglutamate semialdehyde. L-erythro-4-Hydroxyglutamate + NADH + H+ <=> L-4-Hydroxyglutamate semialdehyde + NAD+ + H2O (R05051, EC 1.2.1.88). Catalysed by 1-pyrroline-5-carboxylate dehydrogenase: pruA.
* Pyridoxine <=> Pyridoxine phosphate. ATP + Pyridoxine <=> ADP + Pyridoxine phosphate (R01909, EC 2.7.1.35). Catalysed by pyridoxine kinase: thiD (A0126_14180).
* Glycine <=> L-2-Amino-3-oxobutanoic acid. Acetyl-CoA + Glycine <=> CoA + L-2-Amino-3-oxobutanoic acid (R00371, EC 2.3.1.29). Catalysed by glycine C-acetyltransferase: A0126_05210.
* L-Threonine <=> L-2-Amino-3-oxobutanoic acid. L-Threonine + NAD+ <=> L-2-Amino-3-oxobutanoic acid + NADH + H+ (R01465, EC 1.1.1.103). Catalysed by threonine 3-dehydrogenase: tdh (A0126_05205).
* Acetaldehyde <=> Acetate. Acetaldehyde + NADP+ + H2O <=> Acetate + NADPH + H+ (R00711, EC 1.2.1.-). Catalysed by aldehyde dehydrogenase: A0126_18660.
* Pyruvate <=> Acetyl-CoA. Pyruvate + CoA + NAD+ <=> Acetyl-CoA + CO2 + NADH + H+ (R00209, EC 1.2.1.104). Catalysed by pyruvate dehydrogenase E1 component subunit alpha: pdhA (A0126_09910).
* Pyruvate <=> Acetyl-CoA. Acetyl-CoA + Formate <=> CoA + Pyruvate (R00212, EC 2.3.1.54). Catalysed by formate C-acetyltransferase: pflB (A0126_02995).
* Pyruvate <=> L-Cysteine. L-Cysteine + H2O <=> Hydrogen sulfide + Pyruvate + Ammonia (R00782, EC 4.4.1.13). Catalysed by cysteine-S-conjugate beta-lyase: A0126_08490.
* L-Cystine <=> Thiocysteine. L-Cystine + H2O <=> Pyruvate + Ammonia + Thiocysteine (R02408, EC 4.4.1.13). Catalysed by cysteine-S-conjugate beta-lyase: A0126_08490.
* Phosphoenolpyruvate <=> Pyruvate. Nucleoside triphosphate + Pyruvate <=> NDP + Phosphoenolpyruvate (R02320, EC 2.7.1.40). Catalysed by pyruvate kinase: pyk.
* D-Glutamate <=> D-Glutamine. D-Glutamine + H2O <=> D-Glutamate + Ammonia (R01579, EC 3.5.1.2). Catalysed by glutaminase: glsA.
* 2-Methylpropanoyl-CoA <=> [Dihydrolipoyllysine-residue (2-methylpropanoyl)transferase] S-(2-methylpropanoyl)dihydrolipoyllysine. 2-Methylpropanoyl-CoA + Enzyme N6-(dihydrolipoyl)lysine <=> CoA + [Dihydrolipoyllysine-residue (2-methylpropanoyl)transferase] S-(2-methylpropanoyl)dihydrolipoyllysine (R02662, EC 2.3.1.168). Catalysed by 2-oxoisovalerate dehydrogenase E2 component (dihydrolipoyl transacylase): A0126_04665.
* Mandelonitrile <=> Prunasin. Prunasin + H2O <=> Mandelonitrile + D-Glucose (R02558, EC 3.2.1.21). Catalysed by beta-glucosidase: A0126_01625.
* Prunasin <=> Amygdalin. Prunasin + D-Glucose <=> Amygdalin + H2O (R02985, EC 3.2.1.21). Catalysed by beta-glucosidase: A0126_01625.
